Pathway: RNA polymerase - Roseovarius sp. THAF27
KEGG pathway roh03020
Organism: Roseovarius sp. THAF27 (Prokaryotes > Bacteria > Alphaproteobacteria > Roseovarius)
Projected from a reference pathway through KEGG orthologs, so not all of it need apply to this organism.
Class: Genetic Information Processing > Transcription

Genes:
rpoA (FIU89_16145): DNA-directed RNA polymerase subunit alpha [K03040; EC 2.7.7.6]
rpoB (FIU89_16545): DNA-directed RNA polymerase subunit beta [K03043; EC 2.7.7.6]
rpoC (FIU89_16540): DNA-directed RNA polymerase subunit beta' [K03046; EC 2.7.7.6]
rpoZ (FIU89_17690): DNA-directed RNA polymerase subunit omega [K03060; EC 2.7.7.6]
